Peptidoglycan biosynthesis in Beijerinckia indica subsp. indica (strain ATCC 9039 / DSM 1715 / NCIB 8712)
Subsystem of Path2Models BMID000000140532, a genome-scale metabolic model of Beijerinckia indica subsp. indica (strain ATCC 9039 / DSM 1715 / NCIB 8712). It holds 14 reactions and 10 genes.
The model assigns no subsystems; reactions are grouped by the KEGG pathway of their KEGG reaction, so a group may be only a fragment of its pathway. Arrows are two-way because the pipeline did not curate directions.

reaction | equation | compartment | EC | gene rule | PMID
UDP-N-acetylmuramoyl-L-alanyl-D-glutamyl-meso-2,6-diaminoheptanedioate:D-alanyl-D-alanine ligase(ADP-forming) | H(+) + UDP-N-acetylmuramoyl-L-alanyl-D-glutamyl-6-carboxy-L-lysyl-D-alanyl-D-alanine + ADP + phosphate <=> UDP-N-acetylmuramoyl-L-alanyl-D-gamma-glutamyl-meso-2,6-diaminoheptanedioate(4-) + ATP + D-alanyl-D-alanine | intracellular | 6.3.2.10, 6.3.2.15 | Bind_0688 | -
D-alanine:D-alanine ligase (ADP-forming) | H(+) + D-alanyl-D-alanine + ADP + phosphate <=> 2 D-alanine zwitterion + ATP | intracellular | 6.3.2.4 | Bind_0695 | -
UDP-N-acetylmuramoyl-L-alanyl-D-glutamyl-L-lysine:alanyl-D-alanine ligase (ADP-forming) | H(+) + ADP + UDP-N-acetyl-alpha-D-muramoyl-L-alanyl-gamma-D-glutamyl-L-lysyl-D-alanyl-D-alanine + phosphate <=> ATP + D-alanyl-D-alanine + UDP-N-acetylmuramoyl-L-alanyl-D-gamma-glutamyl-L-lysine(3-) | intracellular | 6.3.2.10 | Bind_0688 | -
UDP-N-acetylmuramoyl-L-alanyl-D-glutamate:(L)-meso-2,6-diaminoheptanedioate gamma-ligase (ADP-forming) | H(+) + UDP-N-acetylmuramoyl-L-alanyl-D-gamma-glutamyl-meso-2,6-diaminoheptanedioate(4-) + ADP + phosphate <=> ATP + meso-2,6-diaminopimelic acid dizwitterion + UDP-N-acetylmuramoyl-L-alanyl-D-glutamate(4-) | intracellular | 6.3.2.13 | Bind_0687 | -
UDP-N-acetylmuramoyl-L-alanine:D-glutamate ligase(ADP-forming) | H(+) + ADP + phosphate + UDP-N-acetylmuramoyl-L-alanyl-D-glutamate(4-) <=> UDP-N-acetylmuramoyl-L-alaninate(3-) + ATP + D-glutamate | intracellular | 6.3.2.9 | Bind_0690 | -
UDP-N-acetylmuramate:L-alanine ligase (ADP-forming) | H(+) + UDP-N-acetylmuramoyl-L-alaninate(3-) + ADP + phosphate <=> ATP + L-alanine zwitterion + UDP-N-acetyl-alpha-D-muramate | intracellular | 6.3.2.8 | Bind_0693 | -
UDP-N-acetylmuramate:NADP+ oxidoreductase | H(+) + NADH(2-) + UDP-N-acetyl-3-O-(1-carboxylatovinyl)-alpha-D-glucosamine <=> UDP-N-acetyl-alpha-D-muramate + NAD(+) | intracellular | 1.1.1.158 | Bind_0694 | -
UDP-N-acetylmuramate:NADP+ oxidoreductase | H(+) + UDP-N-acetyl-3-O-(1-carboxylatovinyl)-alpha-D-glucosamine + NADPH <=> NADP(+) + UDP-N-acetyl-alpha-D-muramate | intracellular | 1.1.1.158 | Bind_0694 | -
undecaprenyl-diphosphate phosphohydrolase | H2O + Undecaprenyl diphosphate <=> H(+) + ditrans,octacis-undecaprenyl phosphate + phosphate | intracellular | 3.6.1.27 | Bind_0335 | -
UDPMurAc(oyl-L-Ala-D-gamma-Glu-L-Lys-D-Ala-D-Ala):undecaprenyl-phosphate phospho-N-acetylmuramoyl-pentapeptide-transferase | undecaprenyldiphosphonato-N-acetylmuramoyl-L-alanyl-D-gamma-glutamyl-L-lysyl-D-alanyl-D-alanine + UMP(2-) <=> UDP-N-acetyl-alpha-D-muramoyl-L-alanyl-gamma-D-glutamyl-L-lysyl-D-alanyl-D-alanine + ditrans,octacis-undecaprenyl phosphate | intracellular | 2.7.8.13 | Bind_0689 | -
UDP-N-acetylmuramoyl-L-alanyl-gamma-D-glutamyl-meso-2,6-diaminopimeloyl-D-alanyl-D-alanine:undecaprenyl-phosphate phospho-N-acetylmuramoyl-pentapeptide-transferase | UDP-N-acetylmuramoyl-L-alanyl-D-glutamyl-6-carboxy-L-lysyl-D-alanyl-D-alanine + ditrans,octacis-undecaprenyl phosphate <=> N-acetylmuramoyl-L-alanyl-D-glutamyl-meso-2,6-diaminopimelyl-D-alanyl-D-alanine-diphosphoundecaprenol + UMP(2-) | intracellular | 2.7.8.13 | Bind_0689 | -
UDP-N-acetyl-D-glucosamine:undecaprenyl-diphospho-N-acetylmuramoyl-L-alanyl-gamma-D-glutamyl-meso-2,6-diaminopimeloyl-D-alanyl-D-alanine 4-beta-N-acetylglucosaminlytransferase | H(+) + N-acetylmuramoyl-L-alanyl-D-glutamyl-meso-2,6-diaminopimelyl-D-alanyl-D-alanine-diphosphoundecaprenyl-N-acetylglucosamine + UDP <=> N-acetylmuramoyl-L-alanyl-D-glutamyl-meso-2,6-diaminopimelyl-D-alanyl-D-alanine-diphosphoundecaprenol + UDP-N-acetyl-alpha-D-glucosamine(2-) | intracellular | 2.4.1.227 | Bind_0692 | -
Phosphoenolpyruvate:UDP-N-acetyl-D-glucosamine 1-carboxyvinyl-transferase | UDP-N-acetyl-alpha-D-glucosamine(2-) + phosphoenolpyruvate <=> UDP-N-acetyl-3-O-(1-carboxylatovinyl)-alpha-D-glucosamine + phosphate | intracellular | 2.5.1.7 | Bind_2720 | -
UDP-N-acetyl-D-glucosamine:N-acetyl-alpha-D-muramyl(oyl-L-Ala-gamma-D-Glu-L-Lys-D-Ala-D-Ala)-diphosphoundecaprenol 4-beta-N-acetylglucosaminlytransferase | H(+) + undecaprenyldiphosphonato-N-acetyl-(N-acetylglucosaminyl)muramoyl-L-alanyl-gamma-D-glutamyl-L-lysyl-D-alanyl-D-alanine + UDP <=> undecaprenyldiphosphonato-N-acetylmuramoyl-L-alanyl-D-gamma-glutamyl-L-lysyl-D-alanyl-D-alanine + UDP-N-acetyl-alpha-D-glucosamine(2-) | intracellular | 2.4.1.227 | Bind_0692 | -